One subsystem of AGORA2 Bacillus cereus ATCC 10987, a genome-scale metabolic model of Bacillus cereus ATCC 10987, version 2.01: 13 reactions and 19 genes.

- D-ribulose 5-phosphate(2-) → 3,4-dihydroxy-2-butanone 4-phosphate + Formate + H+ in the cytosol. 3,4-Dihydroxy-2-butanone-4-phosphate synthase (EC 4.1.99.12), encoded by 222523.6.4004_6.peg.
- 4-(1-D-Ribitylamino)-5-aminouracil + 3,4-dihydroxy-2-butanone 4-phosphate → 6,7-Dimethyl-8-(1-D-ribityl)lumazine + 2 H2O + phosphate in the cytosol. riboflavin synthase (EC 2.5.1.9), encoded by 222523.6.4005_8.peg.
- 2 6,7-Dimethyl-8-(1-D-ribityl)lumazine → 4-(1-D-Ribitylamino)-5-aminouracil + Riboflavin in the cytosol. riboflavin synthase (EC 2.5.1.9), encoded by 222523.6.4003_10.peg.
- ATP + Riboflavin → ADP + FMN + H+ in the cytosol. Riboflavin Kinase (EC 2.7.1.26), encoded by 222523.6."2052_17_19.peg or 222523.6.3674_17_19".peg.
- ATP + FMN + H+ → FAD + Diphosphate in the cytosol. FMN Adenylyltransferase (EC 2.7.7.2), encoded by 222523.6."2052_17_19.peg or 222523.6.3674_17_19".peg.
- 2,5-Diamino-6-(ribosylamino)-4-(3H)-pyrimidinone 5-phosphate + H2O + H+ → 5-Amino-6-(5-phosphoribosylamino)uracil + Ammonium in the cytosol. diaminohydroxyphosphoribosylaminopryrimidine deaminase (25drapp) (EC 3.5.4.26), encoded by 222523.6.4002_2_5.peg.
- 5-Amino-6-(5-phosphoribosylamino)uracil + H+ + NADPH → 5-Amino-6-(5-phosphoribitylamino)uracil + NADP+ in the cytosol. 5-amino-6-(5-phosphoribosylamino)uracil reductase (EC 1.1.1.193), encoded by 222523.6.4002_2_5.peg.
- 5-Amino-6-(5-phosphoribitylamino)uracil + H2O → 4-(1-D-Ribitylamino)-5-aminouracil + phosphate in the cytosol. pyrimidine phosphatase (EC 3.1.3.-), encoded by 222523.6.1221.peg.
- 4 Fe2+ + 4 H+ + O2 → 4 Fe3+ + 2 H2O in the cytosol. Ferroxidase (EC 1.16.3.1), encoded by BCE_RS24925 or BCE_RS10330.
- GTP + 3 H2O → 2,5-Diamino-6-hydroxy-4-(5-phosphoribosylamino)-pyrimidine + Formate + 2 H+ + Diphosphate in the cytosol. GTP cyclohydrolase II (EC 3.5.4.25), encoded by 222523.6.4004_6.peg.
- 2,5-Diamino-6-hydroxy-4-(5-phosphoribosylamino)-pyrimidine + H2O + H+ → 5-Amino-6-(5-phosphoribosylamino)uracil + Ammonium in the cytosol. diaminohydroxyphosphoribosylaminopyrimidine deaminase (EC 3.5.4.26), encoded by BCE_RS20025 and BCE_RS20025.
- ATP + GTP → AMP + Guanosine 3-diphosphate 5-triphosphate + H+ in the cytosol. GTP diphosphokinase (EC 2.7.6.5), encoded by BCE_RS21515 or (WP_001081482.1 or BCE_RS21205 or BCE_RS06670 or WP_000456217.1 or WP_001262814.1 or BCE_RS12130).
- H2O + NMN → phosphate + N-Ribosylnicotinamide in the cytosol. 5-Nucleotidase (dTMP) (EC 3.1.3.35, 3.1.3.5, 3.1.3.89), encoded by BCE_RS15185 or BCE_RS19980.

Genes: 222523.6.4002_2_5.peg, 222523.6.4004_6.peg, BCE_RS20025, BCE_RS24925, BCE_RS10330, 222523.6."2052_17_19.peg, 222523.6.3674_17_19".peg, BCE_RS21515, WP_001081482.1, BCE_RS21205, BCE_RS06670, WP_000456217.1, WP_001262814.1, BCE_RS12130, BCE_RS15185, BCE_RS19980, 222523.6.1221.peg, 222523.6.4005_8.peg, 222523.6.4003_10.peg

Subsystem: Vitamin B2 metabolism